2-Oxocarboxylic acid metabolism in Lactiplantibacillus plantarum WCFS1
Subsystem of model_Lplantarum (BioSystemsUM/merlinv4_paper), a genome-scale metabolic model of Lactiplantibacillus plantarum WCFS1. It holds 17 reactions and 16 genes.

reaction | equation | compartment | EC | gene rule | PMID
L-Tyrosine + 2-Oxoglutarate <=> 3-(4-Hydroxyphenyl)pyruvate + L-Glutamate | L-Tyrosine + 2-Oxoglutarate <-> L-Glutamate + 3-(4-Hydroxyphenyl)pyruvate | inside | 2.6.1.5, 2.6.1.1, 2.6.1.9, 2.6.1.57 | lp_1739 or lp_2551 or lp_3207 | -
L-Valine + 2-Oxoglutarate <=> 3-Methyl-2-oxobutanoic acid + L-Glutamate | 2-Oxoglutarate + L-Valine <-> L-Glutamate + 3-Methyl-2-oxobutanoic acid | inside | 2.6.1.6, 2.6.1.42 | lp_2390 | -
L-Aspartate + 2-Oxoglutarate <=> Oxaloacetate + L-Glutamate | L-Aspartate + 2-Oxoglutarate <-> L-Glutamate + Oxaloacetate | inside | 2.6.1.1 | lp_1739 | -
L-Leucine + 2-Oxoglutarate <=> 4-Methyl-2-oxopentanoate + L-Glutamate | L-Leucine + 2-Oxoglutarate <-> L-Glutamate + 4-Methyl-2-oxopentanoate | inside | 2.6.1.6, 2.6.1.42, 2.6.1.67 | lp_2390 | -
Acetyl-CoA + L-Glutamate <=> CoA + N-Acetyl-L-glutamate | L-Glutamate + Acetyl-CoA <-> N-Acetyl-L-glutamate + CoA | inside | 2.3.1.1 | lp_0529 | -
ATP + N-Acetyl-L-glutamate <=> ADP + N-Acetyl-L-glutamate 5-phosphate | N-Acetyl-L-glutamate + ATP <-> ADP + N-Acetyl-L-glutamate 5-phosphate | inside | 2.7.2.8 | lp_0530 | -
N-Acetyl-L-glutamate 5-semialdehyde + Orthophosphate + NADP+ <=> N-Acetyl-L-glutamate 5-phosphate + NADPH + H+ | NADP+ + Orthophosphate + N-Acetyl-L-glutamate 5-semialdehyde <-> H+ + NADPH + N-Acetyl-L-glutamate 5-phosphate | inside | 1.2.1.38 | lp_0487 or lp_0528 | -
N-Acetylornithine + L-Glutamate <=> L-Ornithine + N-Acetyl-L-glutamate | L-Glutamate + N-Acetylornithine <-> N-Acetyl-L-glutamate + L-Ornithine | inside | 2.3.1.35 | lp_0529 | -
L-Phenylalanine + 2-Oxoglutarate <=> Phenylpyruvate + L-Glutamate | 2-Oxoglutarate + L-Phenylalanine <-> L-Glutamate + Phenylpyruvate | inside | 2.6.1.5, 2.6.1.1, 2.6.1.9, 2.6.1.57 | lp_1739 or lp_3207 or lp_2551 | -
N-Acetylornithine + 2-Oxoglutarate <=> N-Acetyl-L-glutamate 5-semialdehyde + L-Glutamate | N-Acetylornithine + 2-Oxoglutarate <-> L-Glutamate + N-Acetyl-L-glutamate 5-semialdehyde | inside | 2.6.1.11 | lp_0531 | -
L-Isoleucine + 2-Oxoglutarate <=> (S)-3-Methyl-2-oxopentanoic acid + L-Glutamate | L-Isoleucine + 2-Oxoglutarate <-> L-Glutamate + (S)-3-Methyl-2-oxopentanoic acid | inside | 2.6.1.42 | lp_2390 | -
4-Methyl-2-oxopentanoate + CO2 <=> (2S)-2-Isopropyl-3-oxosuccinate | 4-Methyl-2-oxopentanoate + CO2 <-> (2S)-2-Isopropyl-3-oxosuccinate | inside | 1.1.1.85 | - | -
alpha-Isopropylmalate + CoA <=> Acetyl-CoA + 3-Methyl-2-oxobutanoic acid + H2O | alpha-Isopropylmalate + CoA <-> H2O + 3-Methyl-2-oxobutanoic acid + Acetyl-CoA | inside | 2.3.3.13 | lp_3476 | -
LysW-gamma-L-lysine + H2O <=> L-Lysine + alpha-Aminoadipate carrier protein LysW | H2O + LysW-gamma-L-lysine <-> alpha-Aminoadipate carrier protein LysW + L-Lysine | inside | 3.5.1.130 | lp_0488 | -
L-2-Aminoadipate + alpha-Aminoadipate carrier protein LysW + ATP <=> LysW-gamma-L-alpha-aminoadipate + ADP + Orthophosphate | L-2-Aminoadipate + alpha-Aminoadipate carrier protein LysW + ATP <-> LysW-gamma-L-alpha-aminoadipate + ADP + Orthophosphate | inside | 6.3.2.43 | lp_0484 | -
L-Aspartate 4-semialdehyde + Orthophosphate + NADP+ <=> 4-Phospho-L-aspartate + NADPH + H+ | NADP+ + L-Aspartate 4-semialdehyde + Orthophosphate <-> H+ + 4-Phospho-L-aspartate + NADPH | inside | 1.2.1.11 | lp_2570 or lp_1346 | -
ATP + L-Aspartate <=> ADP + 4-Phospho-L-aspartate | L-Aspartate + ATP <-> ADP + 4-Phospho-L-aspartate | inside | 2.7.2.4 | lp_0979 or lp_2308 | -

Genes: lp_0484, lp_1739, lp_2551, lp_3207, lp_3476, lp_0530, lp_2390, lp_0488, lp_0487, lp_0528, lp_2570, lp_1346, lp_0529, lp_0979, lp_2308, lp_0531